# Microbial metabolism in diverse environments - Acinetobacter bereziniae (part 2 of 2)
KEGG pathway aber01120
Organism: Acinetobacter bereziniae (Prokaryotes > Bacteria > other Gammaproteobacteria > Acinetobacter)
Genes are placed on KEGG's reference pathway by orthology. The organism may not use every step.

## Further reactions
  Precorrin 2 <=> Sirohydrochlorin. Precorrin 2 + NAD+ <=> Sirohydrochlorin + NADH + H+ (R03947, EC 1.3.1.76). Catalysed by uroporphyrin-III C-methyltransferase / precorrin-2 dehydrogenase / sirohydrochlorin ferrochelatase: BSR55_04955.
  Isocitrate <=> Glyoxylate. Isocitrate <=> Succinate + Glyoxylate (R00479, EC 4.1.3.1). Catalysed by isocitrate/methylisocitrate lyase: BSR55_04390.
  3-Phospho-D-glycerate <=> 3-Phosphonooxypyruvate. 3-Phospho-D-glycerate + NAD+ <=> 3-Phosphonooxypyruvate + NADH + H+ (R01513, EC 1.1.1.95). Catalysed by D-3-phosphoglycerate dehydrogenase / 2-oxoglutarate reductase: BSR55_14605, BSR55_19235.
  D-Ribose 5-phosphate <=> 5-Phospho-alpha-D-ribose 1-diphosphate. ATP + D-Ribose 5-phosphate <=> AMP + 5-Phospho-alpha-D-ribose 1-diphosphate (R01049, EC 2.7.6.1). Catalysed by ribose-phosphate pyrophosphokinase: BSR55_04555, BSR55_05090.
  L-Serine <=> O-Acetyl-L-serine. L-Serine + Acetyl-CoA <=> O-Acetyl-L-serine + CoA (R00586, EC 2.3.1.30). Catalysed by serine O-acetyltransferase: BSR55_08705, BSR55_13335.
  Hydrogen sulfide + O-Acetyl-L-serine <=> Acetate + L-Cysteine. O-Acetyl-L-serine + Hydrogen sulfide <=> L-Cysteine + Acetate (R00897, EC 2.5.1.47). Catalysed by cysteine synthase: BSR55_11370.
  L-Serine <=> 5,10-Methylenetetrahydromethanopterin. L-Serine + 5,6,7,8-Tetrahydromethanopterin <=> 5,10-Methylenetetrahydromethanopterin + Glycine + H2O (R09099, EC 2.1.2.1). Catalysed by glycine hydroxymethyltransferase: glyA.
  2-Phospho-D-glycerate <=> 3-Phospho-D-glycerate (R01518, EC 5.4.2.12). Catalysed by 2,3-bisphosphoglycerate-independent phosphoglycerate mutase: BSR55_19665.
  alpha-D-Glucose 6-phosphate <=> beta-D-Fructose 6-phosphate (R02740, EC 5.3.1.9). Catalysed by glucose-6-phosphate isomerase: BSR55_00440.
  Toluate <=> cis-1,2-Dihydroxy-4-methylcyclohexa-3,5-diene-1-carboxylate. Toluate + Oxygen + NADPH + H+ <=> cis-1,2-Dihydroxy-4-methylcyclohexa-3,5-diene-1-carboxylate + NADP+ (R05291, EC 1.14.12.-). Catalysed by benzoate/toluate 1,2-dioxygenase subunit alpha: BSR55_11555; benzoate/toluate 1,2-dioxygenase subunit beta: BSR55_11560; benzoate/toluate 1,2-dioxygenase reductase component: BSR55_11565.
  cis-1,2-Dihydroxy-4-methylcyclohexa-3,5-diene-1-carboxylate <=> 4-Methylcatechol. cis-1,2-Dihydroxy-4-methylcyclohexa-3,5-diene-1-carboxylate + NADP+ <=> 4-Methylcatechol + CO2 + NADPH + H+ (R05293, EC 1.3.1.67). Catalysed by dihydroxycyclohexadiene carboxylate dehydrogenase: BSR55_11570.
  4-Maleylacetoacetate <=> 4-Fumarylacetoacetate (R03181, EC 5.2.1.2). Catalysed by maleylacetoacetate isomerase: BSR55_15670.
  3,4-Dihydroxybenzoate <=> 3-Carboxy-cis,cis-muconate. 3,4-Dihydroxybenzoate + Oxygen <=> 3-Carboxy-cis,cis-muconate (R01631, EC 1.13.11.3). Catalysed by protocatechuate 3,4-dioxygenase, alpha subunit: BSR55_05730; protocatechuate 3,4-dioxygenase, beta subunit: BSR55_05725.
  4-Hydroxybenzoate <=> 3,4-Dihydroxybenzoate. 4-Hydroxybenzoate + Oxygen + NADPH + H+ <=> 3,4-Dihydroxybenzoate + NADP+ + H2O (R01298, EC 1.14.13.2). Catalysed by p-hydroxybenzoate 3-monooxygenase: BSR55_16705.
  Benzoate <=> (1R,6S)-1,6-Dihydroxycyclohexa-2,4-diene-1-carboxylate. Benzoate + NADPH + H+ + Oxygen <=> (1R,6S)-1,6-Dihydroxycyclohexa-2,4-diene-1-carboxylate + NADP+ (R05622, EC 1.14.12.10). Catalysed by benzoate/toluate 1,2-dioxygenase subunit alpha: BSR55_11555; benzoate/toluate 1,2-dioxygenase subunit beta: BSR55_11560; benzoate/toluate 1,2-dioxygenase reductase component: BSR55_11565.
  S-(Hydroxymethyl)glutathione <=> S-Formylglutathione. S-(Hydroxymethyl)glutathione + NAD+ <=> S-Formylglutathione + NADH + H+ (R06983, EC 1.1.1.284). Catalysed by S-(hydroxymethyl)glutathione dehydrogenase / alcohol dehydrogenase: BSR55_10545.
  S-Formylglutathione <=> Formate. S-Formylglutathione + H2O <=> Formate + Glutathione (R00527, EC 3.1.2.12). Catalysed by S-formylglutathione hydrolase: BSR55_17330.
  Toluene <=> o-Cresol. Toluene + Oxygen + NADH + H+ <=> o-Cresol + NAD+ + H2O (R03560, EC 1.14.13.243). Catalysed by phenol/toluene 2-monooxygenase (NADH) P3/A3: BSR55_16100; phenol/toluene 2-monooxygenase (NADH) P1/A1: BSR55_16090; phenol/toluene 2-monooxygenase (NADH) P2/A2: BSR55_16095; phenol/toluene 2-monooxygenase (NADH) P4/A4: BSR55_16105; phenol/toluene 2-monooxygenase (NADH) P5/A5: BSR55_16110; phenol/toluene 2-monooxygenase (NADH) P0/A0: BSR55_16085.
  o-Cresol <=> 2,3-Dihydroxytoluene. o-Cresol + Oxygen + NADH + H+ <=> 2,3-Dihydroxytoluene + NAD+ + H2O (R03608, EC 1.14.13.243). Catalysed by phenol/toluene 2-monooxygenase (NADH) P3/A3: BSR55_16100; phenol/toluene 2-monooxygenase (NADH) P1/A1: BSR55_16090; phenol/toluene 2-monooxygenase (NADH) P2/A2: BSR55_16095; phenol/toluene 2-monooxygenase (NADH) P4/A4: BSR55_16105; phenol/toluene 2-monooxygenase (NADH) P5/A5: BSR55_16110; phenol/toluene 2-monooxygenase (NADH) P0/A0: BSR55_16085.
  Salicylate <=> Catechol. Salicylate + Oxygen + NADH + H+ <=> Catechol + CO2 + NAD+ + H2O (R00818, EC 1.14.13.1). Catalysed by salicylate hydroxylase: BSR55_10845.
  D-Gluconic acid <=> 2-Keto-D-gluconic acid. D-Gluconic acid + NADP+ <=> 2-Keto-D-gluconic acid + NADPH + H+ (R01739, EC 1.1.1.215). Catalysed by glyoxylate/hydroxypyruvate/2-ketogluconate reductase: BSR55_08970.
  L-Aspartate 4-semialdehyde <=> (2S,4S)-4-Hydroxy-2,3,4,5-tetrahydrodipicolinate. L-Aspartate 4-semialdehyde + Pyruvate <=> (2S,4S)-4-Hydroxy-2,3,4,5-tetrahydrodipicolinate + H2O (R10147, EC 4.3.3.7). Catalysed by 4-hydroxy-tetrahydrodipicolinate synthase: BSR55_07880, BSR55_10815, BSR55_20785.
  L-2,4-Diaminobutanoate <=> 1,3-Diaminopropane. L-2,4-Diaminobutanoate <=> 1,3-Diaminopropane + CO2 (R07650, EC 4.1.1.86). Catalysed by L-2,4-diaminobutyrate decarboxylase: BSR55_07655.
  3-Hydroxypimeloyl-CoA <=> 3-Oxopimeloyl-CoA. 3-Hydroxypimeloyl-CoA + NAD+ <=> 3-Oxopimeloyl-CoA + NADH + H+ (R05305, EC 1.1.1.35). Catalysed by 3-hydroxyacyl-CoA dehydrogenase / enoyl-CoA hydratase / 3-hydroxybutyryl-CoA epimerase: BSR55_18085; 3-hydroxyacyl-CoA dehydrogenase / enoyl-CoA hydratase / 3-hydroxybutyryl-CoA epimerase / enoyl-CoA isomerase: BSR55_19740.
  3-Oxopimeloyl-CoA <=> Glutaryl-CoA. 3-Oxopimeloyl-CoA + CoA <=> Glutaryl-CoA + Acetyl-CoA (R05586, EC 2.3.1.16). Catalysed by acetyl-CoA acyltransferase: fadA.
  5-Hydroxyisourate <=> 5-Hydroxy-2-oxo-4-ureido-2,5-dihydro-1H-imidazole-5-carboxylate. 5-Hydroxyisourate + H2O <=> 5-Hydroxy-2-oxo-4-ureido-2,5-dihydro-1H-imidazole-5-carboxylate (R06601, EC 3.5.2.17). Catalysed by 5-hydroxyisourate hydrolase: BSR55_10975, BSR55_14960.
  5-Hydroxy-2-oxo-4-ureido-2,5-dihydro-1H-imidazole-5-carboxylate <=> (S)-Allantoin. 5-Hydroxy-2-oxo-4-ureido-2,5-dihydro-1H-imidazole-5-carboxylate <=> (S)-Allantoin + CO2 (R06604, EC 4.1.1.97). Catalysed by 2-oxo-4-hydroxy-4-carboxy-5-ureidoimidazoline decarboxylase: BSR55_10980.
  (S)-Allantoin <=> Allantoate. (S)-Allantoin + H2O <=> Allantoate (R02425, EC 3.5.2.5). Catalysed by allantoinase: BSR55_10985.
  Allantoate <=> (S)-Ureidoglycolate + Urea. Allantoate + H2O <=> (S)-Ureidoglycolate + Urea (R02422, EC 3.5.3.4). Catalysed by allantoicase: BSR55_10960.
  Urea <=> HCO3- + Ammonia. Urea + 2 H2O <=> HCO3- + 2 Ammonia (R13420, EC 3.5.1.5). Catalysed by urease subunit alpha: BSR55_11015; urease subunit beta: BSR55_11020; urease subunit gamma: BSR55_11025.
  Ammonia <=> L-Glutamine. ATP + L-Glutamate + Ammonia <=> ADP + Orthophosphate + L-Glutamine (R00253, EC 6.3.1.2). Catalysed by glutamine synthetase: BSR55_13900.
  Urate <=> 5-Hydroxyisourate. Urate + NADH + H+ + Oxygen <=> 5-Hydroxyisourate + NAD+ + H2O (R09514, EC 1.14.13.113). Catalysed by FAD-dependent urate hydroxylase: BSR55_10955.
  Acrylic acid <=> Acrylamide. Acrylic acid + Ammonia <=> Acrylamide + H2O (R05551, EC 3.5.1.4). Catalysed by amidase: BSR55_08045, BSR55_11775.
  3'-Phosphoadenylyl sulfate <=> Adenylyl sulfate. 3'-Phosphoadenylyl sulfate + H2O <=> Adenylyl sulfate + Orthophosphate (R00508, EC 3.1.3.7). Catalysed by 3'(2'), 5'-bisphosphate nucleotidase: BSR55_11805.
  O-Succinyl-L-homoserine + Hydrogen sulfide <=> L-Homocysteine + Succinate (R01288, EC 2.5.1.-). Catalysed by O-succinylhomoserine sulfhydrylase: BSR55_12290.
  3-Oxoadipate <=> 3-Oxoadipyl-CoA. Succinyl-CoA + 3-Oxoadipate <=> Succinate + 3-Oxoadipyl-CoA (R02990, EC 2.8.3.6). Catalysed by 3-oxoadipate CoA-transferase, alpha subunit: BSR55_05690, BSR55_10715, BSR55_16060; 3-oxoadipate CoA-transferase, beta subunit: BSR55_05695, BSR55_10710, BSR55_16065.
  Thiosulfate <=> Sulfite. Thiosulfate + Cyanide ion <=> Sulfite + Thiocyanate (R01931, EC 2.8.1.1). Catalysed by thiosulfate/3-mercaptopyruvate sulfurtransferase: BSR55_20680.
  D-Glucose 1-phosphate <=> UDP-glucose. UTP + D-Glucose 1-phosphate <=> Diphosphate + UDP-glucose (R00289, EC 2.7.7.9). Catalysed by UTP--glucose-1-phosphate uridylyltransferase: BSR55_00430.
  UDP-glucose <=> UDP-glucuronate. UDP-glucose + H2O + 2 NAD+ <=> UDP-glucuronate + 2 NADH + 2 H+ (R00286, EC 1.1.1.22). Catalysed by UDPglucose 6-dehydrogenase: BSR55_00435, BSR55_03805.
  O-Phospho-L-serine <=> L-Serine. O-Phospho-L-serine + H2O <=> L-Serine + Orthophosphate (R00582, EC 3.1.3.3). Catalysed by phosphoserine phosphatase: BSR55_20705; phosphoserine / homoserine phosphotransferase: BSR55_15895.
  (R)-Lactate <=> Pyruvate. (R)-Lactate + NAD+ <=> Pyruvate + NADH + H+ (R00704, EC 1.1.1.28). Catalysed by D-lactate dehydrogenase (quinone): BSR55_14750.
  Ethanol <=> Acetaldehyde. Ethanol + NADP+ <=> Acetaldehyde + NADPH + H+ (R00746, EC 1.1.1.2). Catalysed by alcohol/geraniol dehydrogenase (NADP+): BSR55_20885.
  Ethanol <=> Acetaldehyde. Ethanol + NAD+ <=> Acetaldehyde + NADH + H+ (R00754, EC 1.1.1.1). Catalysed by alcohol dehydrogenase: BSR55_05000, BSR55_12375; S-(hydroxymethyl)glutathione dehydrogenase / alcohol dehydrogenase: BSR55_10545; alcohol dehydrogenase: BSR55_12440.
  D-Fructose 1-phosphate <=> Glycerone phosphate. D-Fructose 1-phosphate <=> Glycerone phosphate + D-Glyceraldehyde (R02568, EC 4.1.2.13). Catalysed by fructose-bisphosphate aldolase, class II: BSR55_09765.
  D-Glucose 1-phosphate <=> alpha-D-Glucose 6-phosphate (R00959, EC 5.4.2.2). Catalysed by phosphomannomutase / phosphoglucomutase: BSR55_04440.
  Butanoyl-CoA <=> Crotonoyl-CoA. Butanoyl-CoA + FAD <=> FADH2 + Crotonoyl-CoA (R01175, EC 1.3.8.1). Catalysed by butyryl-CoA dehydrogenase: BSR55_10895.
  Benzoyl phosphate <=> Benzoate. Benzoyl phosphate + H2O <=> Benzoate + Orthophosphate (R01421, EC 3.6.1.7). Catalysed by acylphosphatase: BSR55_12590.
  Pyridoxamine <=> Pyridoxal. Pyridoxamine + H2O + Oxygen <=> Pyridoxal + Ammonia + Hydrogen peroxide (R01710, EC 1.4.3.5). Catalysed by pyridoxamine 5'-phosphate oxidase: BSR55_03735, BSR55_20290.
  Pyridoxine <=> Pyridoxal. Pyridoxine + Oxygen <=> Pyridoxal + Hydrogen peroxide (R01711, EC 1.4.3.5). Catalysed by pyridoxamine 5'-phosphate oxidase: BSR55_03735, BSR55_20290.
  L-Homoserine <=> O-Phospho-L-homoserine. ATP + L-Homoserine <=> ADP + O-Phospho-L-homoserine (R01771, EC 2.7.1.39). Catalysed by phosphoserine / homoserine phosphotransferase: BSR55_15895; homoserine kinase type II: BSR55_01350.
  O-Phospho-L-homoserine <=> L-Threonine. O-Phospho-L-homoserine + H2O <=> L-Threonine + Orthophosphate (R01466, EC 4.2.3.1). Catalysed by threonine synthase: BSR55_19635.
  L-Homoserine <=> L-Aspartate 4-semialdehyde. L-Homoserine + NAD+ <=> L-Aspartate 4-semialdehyde + NADH + H+ (R01773, EC 1.1.1.3). Catalysed by homoserine dehydrogenase: BSR55_19630.
  L-Homoserine <=> L-Aspartate 4-semialdehyde. L-Homoserine + NADP+ <=> L-Aspartate 4-semialdehyde + NADPH + H+ (R01775, EC 1.1.1.3). Catalysed by homoserine dehydrogenase: BSR55_19630.
  L-Homoserine <=> O-Succinyl-L-homoserine. Succinyl-CoA + L-Homoserine <=> CoA + O-Succinyl-L-homoserine (R01777, EC 2.3.1.46). Catalysed by homoserine O-acetyltransferase/O-succinyltransferase: BSR55_17760.
  (S)-Lactaldehyde <=> (S)-Lactate. (S)-Lactaldehyde + NAD+ + H2O <=> (S)-Lactate + NADH + H+ (R01446, EC 1.2.1.22). Catalysed by lactaldehyde dehydrogenase / glycolaldehyde dehydrogenase: BSR55_00530.
  L-Rhamnofuranose <=> L-Rhamnono-1,4-lactone. L-Rhamnofuranose + NAD+ <=> L-Rhamnono-1,4-lactone + NADH + H+ (R03942, EC 1.1.1.173). Catalysed by L-rhamnose 1-dehydrogenase: BSR55_00550.
  L-Rhamnonate <=> 2-Dehydro-3-deoxy-L-rhamnonate. L-Rhamnonate <=> 2-Dehydro-3-deoxy-L-rhamnonate + H2O (R03774, EC 4.2.1.90). Catalysed by L-rhamnonate dehydratase: BSR55_00520.
  2-Dehydro-3-deoxy-L-rhamnonate <=> (S)-Lactaldehyde. 2-Dehydro-3-deoxy-L-rhamnonate <=> (S)-Lactaldehyde + Pyruvate (R02261, EC 4.1.2.53). Catalysed by 2-dehydro-3-deoxy-L-rhamnonate aldolase: BSR55_00525.
  2,4-Diketo-3-deoxy-L-fuconate <=> (S)-Lactate. 2,4-Diketo-3-deoxy-L-fuconate + H2O <=> (S)-Lactate + Pyruvate (R10691, EC 3.7.1.26). Catalysed by 2,4-didehydro-3-deoxy-L-rhamnonate hydrolase: BSR55_03485.
  (4R,7R)-4-Isopropenyl-7-methyl-2-oxo-oxepanone <=> (3R)-6-Hydroxy-3-isopropenyl-heptanoate. (4R,7R)-4-Isopropenyl-7-methyl-2-oxo-oxepanone + H2O <=> (3R)-6-Hydroxy-3-isopropenyl-heptanoate (R06390, EC 3.1.1.83). Catalysed by epsilon-lactone hydrolase: BSR55_20420.
  epsilon-Caprolactone <=> 6-Hydroxyhexanoic acid. epsilon-Caprolactone + H2O <=> 6-Hydroxyhexanoic acid (R03751, EC 3.1.1.83). Catalysed by epsilon-lactone hydrolase: BSR55_20420.
  N-Succinyl-LL-2,6-diaminoheptanedioate <=> LL-2,6-Diaminoheptanedioate. N-Succinyl-LL-2,6-diaminoheptanedioate + H2O <=> Succinate + LL-2,6-Diaminoheptanedioate (R02734, EC 3.5.1.18). Catalysed by succinyl-diaminopimelate desuccinylase: BSR55_17640.
  LL-2,6-Diaminoheptanedioate <=> meso-2,6-Diaminoheptanedioate (R02735, EC 5.1.1.7). Catalysed by diaminopimelate epimerase: BSR55_05385.
  meso-2,6-Diaminoheptanedioate <=> L-Lysine. meso-2,6-Diaminoheptanedioate <=> L-Lysine + CO2 (R00451, EC 4.1.1.20). Catalysed by diaminopimelate decarboxylase: BSR55_05380.
  2-Carboxy-2,5-dihydro-5-oxofuran-2-acetate <=> 3-Carboxy-cis,cis-muconate (R03307, EC 5.5.1.2). Catalysed by 3-carboxy-cis,cis-muconate cycloisomerase: BSR55_05705.
  2-Carboxy-2,5-dihydro-5-oxofuran-2-acetate <=> 2-Oxo-2,3-dihydrofuran-5-acetate. 2-Carboxy-2,5-dihydro-5-oxofuran-2-acetate <=> 2-Oxo-2,3-dihydrofuran-5-acetate + CO2 (R03470, EC 4.1.1.44). Catalysed by 4-carboxymuconolactone decarboxylase: BSR55_05720, BSR55_14225, BSR55_14820, BSR55_16560.
  Geraniol <=> Geranial. Geraniol + NADP+ <=> Geranial + NADPH + H+ (R03581, EC 1.1.1.183). Catalysed by alcohol/geraniol dehydrogenase (NADP+): BSR55_20885.
  Geranoyl-CoA <=> 3-(4-Methylpent-3-en-1-yl)pent-2-enedioyl-CoA. ATP + Geranoyl-CoA + HCO3- <=> ADP + Orthophosphate + 3-(4-Methylpent-3-en-1-yl)pent-2-enedioyl-CoA (R03494, EC 6.4.1.5). Catalysed by geranyl-CoA carboxylase alpha subunit: BSR55_18360; geranyl-CoA carboxylase beta subunit: BSR55_18375.
  3-(4-Methylpent-3-en-1-yl)pent-2-enedioyl-CoA <=> 3-Hydroxy-3-(4-methylpent-3-en-1-yl)glutaryl-CoA. 3-Hydroxy-3-(4-methylpent-3-en-1-yl)glutaryl-CoA <=> 3-(4-Methylpent-3-en-1-yl)pent-2-enedioyl-CoA + H2O (R03493, EC 4.2.1.57). Catalysed by isohexenylglutaconyl-CoA hydratase: BSR55_18365.
  7-Methyl-3-oxo-6-octenoyl-CoA <=> 5-Methylhex-4-enoyl-CoA + Acetyl-CoA. 7-Methyl-3-oxo-6-octenoyl-CoA + CoA <=> 5-Methylhex-4-enoyl-CoA + Acetyl-CoA (R08091, EC 2.3.1.16). Catalysed by acetyl-CoA acyltransferase: fadA.
  (2E)-5-Methylhexa-2,4-dienoyl-CoA <=> 3-Hydroxy-5-methylhex-4-enoyl-CoA. (2E)-5-Methylhexa-2,4-dienoyl-CoA + H2O <=> 3-Hydroxy-5-methylhex-4-enoyl-CoA (R08093, EC 4.2.1.17). Catalysed by enoyl-CoA hydratase: BSR55_10730, BSR55_10890; 3-hydroxyacyl-CoA dehydrogenase / enoyl-CoA hydratase / 3-hydroxybutyryl-CoA epimerase: BSR55_18085; 3-hydroxyacyl-CoA dehydrogenase / enoyl-CoA hydratase / 3-hydroxybutyryl-CoA epimerase / enoyl-CoA isomerase: BSR55_19740.
  3-Hydroxy-5-methylhex-4-enoyl-CoA <=> 5-Methyl-3-oxo-4-hexenoyl-CoA. 3-Hydroxy-5-methylhex-4-enoyl-CoA + NAD+ <=> 5-Methyl-3-oxo-4-hexenoyl-CoA + NADH + H+ (R08094, EC 1.1.1.35). Catalysed by 3-hydroxyacyl-CoA dehydrogenase / enoyl-CoA hydratase / 3-hydroxybutyryl-CoA epimerase: BSR55_18085; 3-hydroxyacyl-CoA dehydrogenase / enoyl-CoA hydratase / 3-hydroxybutyryl-CoA epimerase / enoyl-CoA isomerase: BSR55_19740.
  5-Methyl-3-oxo-4-hexenoyl-CoA <=> 3-Methylcrotonyl-CoA. 5-Methyl-3-oxo-4-hexenoyl-CoA + CoA <=> 3-Methylcrotonyl-CoA + Acetyl-CoA (R08095, EC 2.3.1.16). Catalysed by acetyl-CoA acyltransferase: fadA.
  O-Phospho-L-serine <=> 3-Phosphonooxypyruvate. O-Phospho-L-serine + 2-Oxoglutarate <=> 3-Phosphonooxypyruvate + L-Glutamate (R04173, EC 2.6.1.52). Catalysed by phosphoserine aminotransferase: BSR55_13715.
  2,3,4,5-Tetrahydrodipicolinate <=> (2S,4S)-4-Hydroxy-2,3,4,5-tetrahydrodipicolinate. 2,3,4,5-Tetrahydrodipicolinate + NAD+ + H2O <=> (2S,4S)-4-Hydroxy-2,3,4,5-tetrahydrodipicolinate + NADH + H+ (R04198, EC 1.17.1.8). Catalysed by 4-hydroxy-tetrahydrodipicolinate reductase: BSR55_07595, BSR55_20920.
  2,3,4,5-Tetrahydrodipicolinate <=> (2S,4S)-4-Hydroxy-2,3,4,5-tetrahydrodipicolinate. 2,3,4,5-Tetrahydrodipicolinate + NADP+ + H2O <=> (2S,4S)-4-Hydroxy-2,3,4,5-tetrahydrodipicolinate + NADPH + H+ (R04199, EC 1.17.1.8). Catalysed by 4-hydroxy-tetrahydrodipicolinate reductase: BSR55_07595, BSR55_20920.
  3-Chloro-cis,cis-muconate <=> Protoanemonin. 3-Chloro-cis,cis-muconate <=> Protoanemonin + Hydrochloric acid + CO2 (R05390, EC 5.5.1.1). Catalysed by muconate cycloisomerase: BSR55_16045.
  Protoanemonin <=> cis-Acetylacrylate. Protoanemonin + H2O <=> cis-Acetylacrylate (R05510, EC 3.1.1.45). Catalysed by carboxymethylenebutenolidase: BSR55_07220.
  2,3,4,5-Tetrahydrodipicolinate <=> N-Succinyl-2-L-amino-6-oxoheptanedioate. Succinyl-CoA + 2,3,4,5-Tetrahydrodipicolinate + H2O <=> CoA + N-Succinyl-2-L-amino-6-oxoheptanedioate (R04365, EC 2.3.1.117). Catalysed by 2,3,4,5-tetrahydropyridine-2,6-dicarboxylate N-succinyltransferase: BSR55_15180.
  N-Succinyl-LL-2,6-diaminoheptanedioate <=> N-Succinyl-2-L-amino-6-oxoheptanedioate. N-Succinyl-LL-2,6-diaminoheptanedioate + 2-Oxoglutarate <=> N-Succinyl-2-L-amino-6-oxoheptanedioate + L-Glutamate (R04475, EC 2.6.1.17). Catalysed by acetylornithine/N-succinyldiaminopimelate aminotransferase: BSR55_08385, BSR55_16520; N-succinyldiaminopimelate aminotransferase: BSR55_09075.
  cis-4-Carboxymethylenebut-2-en-4-olide <=> 2-Maleylacetate. cis-4-Carboxymethylenebut-2-en-4-olide + H2O <=> 2-Maleylacetate (R03893, EC 3.1.1.45). Catalysed by carboxymethylenebutenolidase: BSR55_07220.
  4-Methylmuconolactone <=> 3-Methyl-cis,cis-hexadienedioate (R05300, EC 5.5.1.1). Catalysed by muconate cycloisomerase: BSR55_16045.
  trans-3-Chloro-2-propene-1-ol <=> trans-3-Chloroallyl aldehyde. trans-3-Chloro-2-propene-1-ol + NAD+ <=> trans-3-Chloroallyl aldehyde + NADH + H+ (R05233, EC 1.1.1.1). Catalysed by alcohol dehydrogenase: BSR55_05000, BSR55_12375; S-(hydroxymethyl)glutathione dehydrogenase / alcohol dehydrogenase: BSR55_10545; alcohol dehydrogenase: BSR55_12440.
  cis-3-Chloro-2-propene-1-ol <=> cis-3-Chloroallyl aldehyde. cis-3-Chloro-2-propene-1-ol + NAD+ <=> cis-3-Chloroallyl aldehyde + NADH + H+ (R05234, EC 1.1.1.1). Catalysed by alcohol dehydrogenase: BSR55_05000, BSR55_12375; S-(hydroxymethyl)glutathione dehydrogenase / alcohol dehydrogenase: BSR55_10545; alcohol dehydrogenase: BSR55_12440.
  Benzoylacetyl-CoA <=> Benzoyl-CoA. Benzoylacetyl-CoA + CoA <=> Benzoyl-CoA + Acetyl-CoA (R05506, EC 2.3.1.16). Catalysed by acetyl-CoA acyltransferase: fadA.
  4-Chlorocatechol <=> 3-Chloro-cis,cis-muconate. 4-Chlorocatechol + Oxygen <=> 3-Chloro-cis,cis-muconate (R04258, EC 1.13.11.1). Catalysed by catechol 1,2-dioxygenase: BSR55_11550, BSR55_16055, BSR55_16115.
  Lactoyl-CoA <=> (S)-Lactate. Lactoyl-CoA + Acetate <=> (S)-Lactate + Acetyl-CoA (R05508, EC 2.8.3.1). Catalysed by propionate CoA-transferase: BSR55_01215.
  cis-2-Chloro-4-carboxymethylenebut-2-en-1,4-olide <=> 2-Chloromaleylacetate. cis-2-Chloro-4-carboxymethylenebut-2-en-1,4-olide + H2O <=> 2-Chloromaleylacetate (R05511, EC 3.1.1.45). Catalysed by carboxymethylenebutenolidase: BSR55_07220.
  trans-4-Carboxymethylenebut-2-en-4-olide <=> 2-Maleylacetate. trans-4-Carboxymethylenebut-2-en-4-olide + H2O <=> 2-Maleylacetate (R06838, EC 3.1.1.45). Catalysed by carboxymethylenebutenolidase: BSR55_07220.
  Urea-1-carboxylate <=> CO2. Urea-1-carboxylate + H2O <=> 2 CO2 + 2 Ammonia (R00005, EC 3.5.1.54). Catalysed by allophanate hydrolase: BSR55_14170, BSR55_16875.
  1-Hydroxy-2-naphthoate <=> Naphthalene-1,2-diol. 1-Hydroxy-2-naphthoate + NADH + H+ + Oxygen <=> Naphthalene-1,2-diol + CO2 + NAD+ + H2O (R05632, EC 1.14.13.1). Catalysed by salicylate hydroxylase: BSR55_10845.
  (4S,7R)-4-Isopropenyl-7-methyl-2-oxo-oxepanone <=> (3S)-6-Hydroxy-3-isopropenyl-heptanoate. (4S,7R)-4-Isopropenyl-7-methyl-2-oxo-oxepanone + H2O <=> (3S)-6-Hydroxy-3-isopropenyl-heptanoate (R06392, EC 3.1.1.83). Catalysed by epsilon-lactone hydrolase: BSR55_20420.
  Limonene-1,2-epoxide <=> Limonene-1,2-diol. Limonene-1,2-epoxide + H2O <=> Limonene-1,2-diol (R05784, EC 3.3.2.8). Catalysed by limonene-1,2-epoxide hydrolase: BSR55_16825.
  2,5-Dichloro-carboxymethylenebut-2-en-4-olide <=> 2,5-Dichloro-4-oxohex-2-enedioate. 2,5-Dichloro-carboxymethylenebut-2-en-4-olide + H2O <=> 2,5-Dichloro-4-oxohex-2-enedioate (R06835, EC 3.1.1.45). Catalysed by carboxymethylenebutenolidase: BSR55_07220.
  3-Methylsalicylate <=> 2,3-Dihydroxytoluene. 3-Methylsalicylate + Oxygen + NADH + H+ <=> 2,3-Dihydroxytoluene + NAD+ + CO2 + H2O (R06915, EC 1.14.13.1). Catalysed by salicylate hydroxylase: BSR55_10845.
  1-Hydroxymethylnaphthalene <=> 1-Naphthaldehyde. 1-Hydroxymethylnaphthalene + NAD+ <=> 1-Naphthaldehyde + NADH + H+ (R06917, EC 1.1.1.1). Catalysed by alcohol dehydrogenase: BSR55_05000, BSR55_12375; S-(hydroxymethyl)glutathione dehydrogenase / alcohol dehydrogenase: BSR55_10545; alcohol dehydrogenase: BSR55_12440.
  (2-Naphthyl)methanol <=> 2-Naphthaldehyde. (2-Naphthyl)methanol + NAD+ <=> 2-Naphthaldehyde + NADH + H+ (R06927, EC 1.1.1.1). Catalysed by alcohol dehydrogenase: BSR55_05000, BSR55_12375; S-(hydroxymethyl)glutathione dehydrogenase / alcohol dehydrogenase: BSR55_10545; alcohol dehydrogenase: BSR55_12440.
  4-Hydroxymethylsalicylate <=> 4-Hydroxymethylcatechol. 4-Hydroxymethylsalicylate + Oxygen + NADH + H+ <=> 4-Hydroxymethylcatechol + NAD+ + H2O + CO2 (R06936, EC 1.14.13.1). Catalysed by salicylate hydroxylase: BSR55_10845.
  4-Methylsalicylate <=> 4-Methylcatechol. 4-Methylsalicylate + Oxygen + NADH + H+ <=> 4-Methylcatechol + NAD+ + H2O + CO2 (R06939, EC 1.14.13.1). Catalysed by salicylate hydroxylase: BSR55_10845.
  2-Phenylacetamide <=> Phenylacetic acid. 2-Phenylacetamide + H2O <=> Phenylacetic acid + Ammonia (R02540, EC 3.5.1.4). Catalysed by amidase: BSR55_08045, BSR55_11775.
  Thiobenzamide <=> Thiobenzamide S-oxide. Thiobenzamide + Oxygen + NADPH + H+ <=> Thiobenzamide S-oxide + NADP+ + H2O (R07836, EC 1.14.13.-). Catalysed by monooxygenase: BSR55_02405.
  Thiobenzamide S-oxide <=> Thiobenzamide S,S-dioxide. Thiobenzamide S-oxide + NADPH + H+ + Oxygen <=> Thiobenzamide S,S-dioxide + NADP+ + H2O (R07837, EC 1.14.13.-). Catalysed by monooxygenase: BSR55_02405.
  Benzamide <=> Benzoate. Benzamide + H2O <=> Benzoate + Ammonia (R05590, EC 3.5.1.4). Catalysed by amidase: BSR55_08045, BSR55_11775.
  Trinitrotoluene <=> 4-Hydroxylamino-2,6-dinitrotoluene. Trinitrotoluene + 2 NADPH + 2 H+ <=> 4-Hydroxylamino-2,6-dinitrotoluene + 2 NADP+ + H2O (R08014, EC 1.-.-.-). Catalysed by nitroreductase / dihydropteridine reductase: BSR55_11450.
  Trinitrotoluene <=> 4-Hydroxylamino-2,6-dinitrotoluene. Trinitrotoluene + 2 NADH + 2 H+ <=> 4-Hydroxylamino-2,6-dinitrotoluene + 2 NAD+ + H2O (R08017, EC 1.-.-.-). Catalysed by nitroreductase / dihydropteridine reductase: BSR55_11450.
  Trinitrotoluene <=> 2-Hydroxylamino-4,6-dinitrotoluene. Trinitrotoluene + 2 NADH + 2 H+ <=> 2-Hydroxylamino-4,6-dinitrotoluene + 2 NAD+ + H2O (R08042, EC 1.-.-.-). Catalysed by nitroreductase / dihydropteridine reductase: BSR55_11450.
  Nerol <=> cis-Citral. Nerol + NADP+ <=> cis-Citral + NADPH + H+ (R08083, EC 1.1.1.183). Catalysed by alcohol/geraniol dehydrogenase (NADP+): BSR55_20885.
  Links (R)-(+)-Citronellal and Citronellate. (R)-(+)-Citronellal + NAD+ + H2O <=> Citronellate + NADH + H+ (R08087, EC 1.2.1.-). Catalysed by citronellol/citronellal dehydrogenase: BSR55_18380; citronellol/citronellal dehydrogenase: BSR55_13680.
  Citronellate <=> Citronellyl-CoA. Citronellate + CoA + ATP <=> Citronellyl-CoA + AMP + Diphosphate (R08088, EC 6.2.1.-). Catalysed by citronellyl-CoA synthetase: BSR55_18995.
  Citronellyl-CoA <=> Geranoyl-CoA. Citronellyl-CoA + Acceptor <=> Geranoyl-CoA + Reduced acceptor (R08089, EC 1.3.99.-). Catalysed by citronellyl-CoA dehydrogenase: BSR55_18370.
  Links (S)-(-)-Citronellal and Citronellate. (S)-(-)-Citronellal + NAD+ + H2O <=> Citronellate + NADH + H+ (R08096, EC 1.2.1.-). Catalysed by citronellol/citronellal dehydrogenase: BSR55_18380; citronellol/citronellal dehydrogenase: BSR55_13680.
  2-Fluorobenzoate <=> 2-Fluorocyclohexadiene-cis,cis-1,2-diol-1-carboxylate. 2-Fluorobenzoate + NADH + H+ + Oxygen <=> 2-Fluorocyclohexadiene-cis,cis-1,2-diol-1-carboxylate + NAD+ (R08100, EC 1.14.12.10). Catalysed by benzoate/toluate 1,2-dioxygenase subunit alpha: BSR55_11555; benzoate/toluate 1,2-dioxygenase subunit beta: BSR55_11560; benzoate/toluate 1,2-dioxygenase reductase component: BSR55_11565.
  2-Fluorobenzoate <=> 6-Fluorocyclohexadiene-cis,cis-1,2-diol-1-carboxylate. 2-Fluorobenzoate + NADH + H+ + Oxygen <=> 6-Fluorocyclohexadiene-cis,cis-1,2-diol-1-carboxylate + NAD+ (R08101, EC 1.14.12.10). Catalysed by benzoate/toluate 1,2-dioxygenase subunit alpha: BSR55_11555; benzoate/toluate 1,2-dioxygenase subunit beta: BSR55_11560; benzoate/toluate 1,2-dioxygenase reductase component: BSR55_11565.
  3-Fluorocatechol <=> 2-Fluoro-cis,cis-muconate. 3-Fluorocatechol + Oxygen <=> 2-Fluoro-cis,cis-muconate (R08114, EC 1.13.11.1). Catalysed by catechol 1,2-dioxygenase: BSR55_11550, BSR55_16055, BSR55_16115.
  5-Fluoromuconolactone <=> 2-Maleylacetate. 5-Fluoromuconolactone + H2O <=> 2-Maleylacetate + Hydrofluoric acid (R08120, EC 3.1.1.45). Catalysed by carboxymethylenebutenolidase: BSR55_07220.
  4-Fluorocatechol <=> 3-Fluoro-cis,cis-muconate. 4-Fluorocatechol + Oxygen <=> 3-Fluoro-cis,cis-muconate (R08115, EC 1.13.11.1). Catalysed by catechol 1,2-dioxygenase: BSR55_11550, BSR55_16055, BSR55_16115.
  3-Fluoro-cis,cis-muconate <=> 4-Fluoromuconolactone (R08116, EC 5.5.1.1). Catalysed by muconate cycloisomerase: BSR55_16045.
  4-Fluoromuconolactone <=> 2-Maleylacetate. 4-Fluoromuconolactone + H2O <=> 2-Maleylacetate + Hydrofluoric acid (R08121, EC 3.1.1.45). Catalysed by carboxymethylenebutenolidase: BSR55_07220.
  3-Fluorobenzoate <=> 3-Fluorocyclohexadiene-cis,cis-1,2-diol-1-carboxylate. 3-Fluorobenzoate + NADH + Oxygen + H+ <=> 3-Fluorocyclohexadiene-cis,cis-1,2-diol-1-carboxylate + NAD+ (R08108, EC 1.14.12.10). Catalysed by benzoate/toluate 1,2-dioxygenase subunit alpha: BSR55_11555; benzoate/toluate 1,2-dioxygenase subunit beta: BSR55_11560; benzoate/toluate 1,2-dioxygenase reductase component: BSR55_11565.
  3-Fluorocyclohexadiene-cis,cis-1,2-diol-1-carboxylate <=> 3-Fluorocatechol. 3-Fluorocyclohexadiene-cis,cis-1,2-diol-1-carboxylate + NAD+ <=> 3-Fluorocatechol + NADH + CO2 + H+ (R08111, EC 1.3.1.25). Catalysed by dihydroxycyclohexadiene carboxylate dehydrogenase: BSR55_11570.
  3-Fluorobenzoate <=> 5-Fluorocyclohexadiene-cis,cis-1,2-diol-1-carboxylate. 3-Fluorobenzoate + NADH + H+ + Oxygen <=> 5-Fluorocyclohexadiene-cis,cis-1,2-diol-1-carboxylate + NAD+ (R08109, EC 1.14.12.10). Catalysed by benzoate/toluate 1,2-dioxygenase subunit alpha: BSR55_11555; benzoate/toluate 1,2-dioxygenase subunit beta: BSR55_11560; benzoate/toluate 1,2-dioxygenase reductase component: BSR55_11565.
  5-Fluorocyclohexadiene-cis,cis-1,2-diol-1-carboxylate <=> 4-Fluorocatechol. 5-Fluorocyclohexadiene-cis,cis-1,2-diol-1-carboxylate + NAD+ <=> 4-Fluorocatechol + NADH + CO2 + H+ (R08112, EC 1.3.1.25). Catalysed by dihydroxycyclohexadiene carboxylate dehydrogenase: BSR55_11570.
  4-Fluorobenzoate <=> 4-Fluorocyclohexadiene-cis,cis-1,2-diol-1-carboxylate. 4-Fluorobenzoate + NADH + H+ + Oxygen <=> 4-Fluorocyclohexadiene-cis,cis-1,2-diol-1-carboxylate + NAD+ (R08110, EC 1.14.12.10). Catalysed by benzoate/toluate 1,2-dioxygenase subunit alpha: BSR55_11555; benzoate/toluate 1,2-dioxygenase subunit beta: BSR55_11560; benzoate/toluate 1,2-dioxygenase reductase component: BSR55_11565.
  4-Fluorocyclohexadiene-cis,cis-1,2-diol-1-carboxylate <=> 4-Fluorocatechol. 4-Fluorocyclohexadiene-cis,cis-1,2-diol-1-carboxylate + NAD+ <=> 4-Fluorocatechol + NADH + CO2 + H+ (R08113, EC 1.3.1.25). Catalysed by dihydroxycyclohexadiene carboxylate dehydrogenase: BSR55_11570.
  L-Fucono-1,5-lactone <=> L-Fuconate. L-Fucono-1,5-lactone + H2O <=> L-Fuconate (R10689, EC 3.1.1.120). Catalysed by L-fucono-1,5-lactonase: BSR55_00535, BSR55_03495.
  L-Fuconate <=> 2-Dehydro-3-deoxy-L-fuconate. L-Fuconate <=> 2-Dehydro-3-deoxy-L-fuconate + H2O (R03688, EC 4.2.1.68). Catalysed by L-fuconate dehydratase: BSR55_03490.
  2-Dehydro-3-deoxy-L-fuconate <=> 2,4-Diketo-3-deoxy-L-fuconate. 2-Dehydro-3-deoxy-L-fuconate + NAD+ <=> 2,4-Diketo-3-deoxy-L-fuconate + NADH + H+ (R10690, EC 1.1.1.434). Catalysed by 2-dehydro-3-deoxy-L-fuconate 4-dehydrogenase: BSR55_03480.
  Tetrachlorocatechol <=> Tetrachloro-cis,cis-muconate. Tetrachlorocatechol + Oxygen <=> Tetrachloro-cis,cis-muconate (R09134, EC 1.13.11.1). Catalysed by catechol 1,2-dioxygenase: BSR55_11550, BSR55_16055, BSR55_16115.
  2,3,5-Trichlorodienelactone <=> 2,3,5-Trichloromaleylacetate. 2,3,5-Trichlorodienelactone + H2O <=> 2,3,5-Trichloromaleylacetate (R09136, EC 3.1.1.45). Catalysed by carboxymethylenebutenolidase: BSR55_07220.
  3-Chloro-2-methyldienelactone <=> 3-Chloro-2-methylmaleylacetate. 3-Chloro-2-methyldienelactone + H2O <=> 3-Chloro-2-methylmaleylacetate (R09220, EC 3.1.1.45). Catalysed by carboxymethylenebutenolidase: BSR55_07220.
  2-Chloro-5-methyl-cis-dienelactone <=> 2-Chloro-5-methylmaleylacetate. 2-Chloro-5-methyl-cis-dienelactone + H2O <=> 2-Chloro-5-methylmaleylacetate (R09222, EC 3.1.1.45). Catalysed by carboxymethylenebutenolidase: BSR55_07220.
  (4S)-Limonene-1,2-epoxide <=> (1R,2R,4S)-Limonene-1,2-diol. (4S)-Limonene-1,2-epoxide + H2O <=> (1R,2R,4S)-Limonene-1,2-diol (R09387, EC 3.3.2.8). Catalysed by limonene-1,2-epoxide hydrolase: BSR55_16825.
  (R)-Lactate <=> Methylglyoxal. (R)-Lactate <=> Methylglyoxal + H2O (R09796, EC 4.2.1.130). Catalysed by D-lactate dehydratase / protein deglycase: BSR55_16685.
  Links beta-Citronellol and (R)-(+)-Citronellal. beta-Citronellol + NAD+ <=> (R)-(+)-Citronellal + NADH + H+ (R10125, EC 1.1.1.-). Catalysed by citronellol/citronellal dehydrogenase: BSR55_18380; citronellol/citronellal dehydrogenase: BSR55_13680.
  Links (-)-Citronellol and (S)-(-)-Citronellal. (-)-Citronellol + NAD+ <=> (S)-(-)-Citronellal + NADH + H+ (R10126, EC 1.1.1.-). Catalysed by citronellol/citronellal dehydrogenase: BSR55_18380; citronellol/citronellal dehydrogenase: BSR55_13680.
  Methanesulfonic acid <=> Sulfite. Methanesulfonic acid + Reduced FMN + Oxygen <=> FMN + Sulfite + H2O + Formaldehyde (R10206, EC 1.14.14.34, 1.14.14.5). Catalysed by FMN reductase: BSR55_00675; alkanesulfonate monooxygenase: BSR55_00230.
  L-Rhamnose <=> L-Rhamnono-1,4-lactone. L-Rhamnose + NADP+ <=> L-Rhamnono-1,4-lactone + NADPH + H+ (R10788, EC 1.1.1.377, 1.1.1.378). Catalysed by L-rhamnose 1-dehydrogenase: BSR55_00550.
  L-Rhamnose <=> L-Rhamnono-1,4-lactone. L-Rhamnose + NAD+ <=> L-Rhamnono-1,4-lactone + NADH + H+ (R10995, EC 1.1.1.378). Catalysed by L-rhamnose 1-dehydrogenase: BSR55_00550.
  beta-L-Fucopyranose <=> L-Fucono-1,5-lactone. beta-L-Fucopyranose + NADP+ <=> L-Fucono-1,5-lactone + NADPH + H+ (R13105, EC 1.1.1.435). Catalysed by L-fucose dehydrogenase: BSR55_03500.
  3,24-Dioxocholest-4-en-26-oyl-CoA <=> 3-Oxochol-4-en-24-oyl-CoA. 3,24-Dioxocholest-4-en-26-oyl-CoA + CoA <=> 3-Oxochol-4-en-24-oyl-CoA + Propanoyl-CoA (R13467, EC 2.3.1.16). Catalysed by acetyl-CoA acyltransferase: fadA.
  3,22-Dioxochol-4-en-24-oyl-CoA <=> 3-Oxopregnene-20-carboxyl-CoA. 3,22-Dioxochol-4-en-24-oyl-CoA + CoA <=> 3-Oxopregnene-20-carboxyl-CoA + Acetyl-CoA (R13471, EC 2.3.1.16). Catalysed by acetyl-CoA acyltransferase: fadA.
  3-[(3aS,4S,5R,7aS)-5-Hydroxy-7a-methyl-1-oxooctahydro-1H-inden-4-yl]-3-oxopropanoyl-CoA <=> (3aS,4S,5R,7aS)-5-Hydroxy-7a-methyl-1-oxooctahydro-1H-indene-4-carboxyl-CoA + Acetyl-CoA. 3-[(3aS,4S,5R,7aS)-5-Hydroxy-7a-methyl-1-oxooctahydro-1H-inden-4-yl]-3-oxopropanoyl-CoA + CoA <=> (3aS,4S,5R,7aS)-5-Hydroxy-7a-methyl-1-oxooctahydro-1H-indene-4-carboxyl-CoA + Acetyl-CoA (R13479, EC 2.3.1.16). Catalysed by acetyl-CoA acyltransferase: fadA.
  9-Carboxy-6-methyl-3,7-dioxononanoyl-CoA <=> 7-Carboxy-4-methyl-5-oxoheptanoyl-CoA. 9-Carboxy-6-methyl-3,7-dioxononanoyl-CoA + CoA <=> 7-Carboxy-4-methyl-5-oxoheptanoyl-CoA + Acetyl-CoA (R13483, EC 2.3.1.16). Catalysed by acetyl-CoA acyltransferase: fadA.
  Guanidine <=> Carboxyguanidine. ATP + Guanidine + HCO3- <=> ADP + Orthophosphate + Carboxyguanidine (R13626, EC 6.3.4.26). Catalysed by urea/guanidine carboxylase: BSR55_14190.
  Carboxyguanidine <=> Urea-1-carboxylate. Carboxyguanidine + H2O <=> Urea-1-carboxylate + Ammonia (R13628, EC 3.5.1.140). Catalysed by carboxyguanidine deiminase: BSR55_14200; carboxyguanidine deiminase: BSR55_14195.

## Other genes on the map
  BSR55_09865: ferredoxin, 2Fe-2S type, ISC system [K04755]
  BSR55_20810: ferredoxin, 2Fe-2S type, ISC system [K04755]
  BSR55_00670: dimethyl sulfone monooxygenase SfnG [K17228; EC 1.14.14.35]

## Modules complete in this genome
  Pentose phosphate pathway, non-oxidative phase, fructose-6P => ribose-5P (M00007)
  Benzene degradation, benzene => catechol (M00548)
  Benzoate degradation, benzoate => catechol / methylbenzoate => methylcatechol (M00551)
  Catechol ortho-cleavage, catechol => 3-oxoadipate (M00568)
  Phosphate acetyltransferase-acetate kinase pathway, acetyl-CoA => acetate (M00579)
  CAM (Crassulacean acid metabolism), dark (M00168)

## Related pathways
  Glycolysis / Gluconeogenesis; Citrate cycle (TCA cycle); Pentose phosphate pathway; Fructose and mannose metabolism; Ascorbate and aldarate metabolism; Purine metabolism; Glycine, serine and threonine metabolism; Lysine biosynthesis; Lysine degradation; Tyrosine metabolism; Phenylalanine metabolism; Chlorocyclohexane and chlorobenzene degradation; Benzoate degradation; Fluorobenzoate degradation; Inositol phosphate metabolism; Pyruvate metabolism; Dioxin degradation; Xylene degradation; Toluene degradation; Polycyclic aromatic hydrocarbon degradation; Chloroalkane and chloroalkene degradation; Naphthalene degradation; Aminobenzoate degradation; Glyoxylate and dicarboxylate metabolism; Nitrotoluene degradation; Styrene degradation; Methane metabolism; Carbon fixation by Calvin cycle; Other carbon fixation pathways; Vitamin B6 metabolism; Nicotinate and nicotinamide metabolism; Atrazine degradation; Limonene degradation; Pinene, camphor and geraniol degradation; Nitrogen metabolism; Sulfur metabolism; Caprolactam degradation
